# Phosphatidylethanolamine Biosynthesis PE(22:5(7Z,10Z,13Z,16Z,19Z)/20:4(8Z,11Z,14Z,17Z)) (SMP0150853, PW152522)

Organism: Bos taurus
Category: Metabolite Pathway / Metabolic
Propagated by homology from SMP0015798

## Reactions among these elements
1. Ethanolamine + Adenosine triphosphate => O-Phosphoethanolamine + Adenosine diphosphate + Hydrogen Ion; catalyst: Choline/ethanolamine kinase
2. Cytidine triphosphate + O-Phosphoethanolamine => Pyrophosphate + CDP-ethanolamine; catalyst: Ethanolamine-phosphate cytidylyltransferase (PCYT2)
3. CDP-ethanolamine + DG(22:5(7Z,10Z,13Z,16Z,19Z)/20:4(8Z,11Z,14Z,17Z)/0:0) => Cytidine monophosphate + PE(22:5(7Z,10Z,13Z,16Z,19Z)/20:4(8Z,11Z,14Z,17Z)); catalyst: Choline/ethanolaminephosphotransferase
4. PC(22:5(7Z,10Z,13Z,16Z,19Z)/20:4(8Z,11Z,14Z,17Z)) + L-Serine => Choline + PS(22:5(7Z,10Z,13Z,16Z,19Z)/20:4(8Z,11Z,14Z,17Z)); catalyst: Phosphatidylserine synthase
5. PS(22:5(7Z,10Z,13Z,16Z,19Z)/20:4(8Z,11Z,14Z,17Z)) => PE(22:5(7Z,10Z,13Z,16Z,19Z)/20:4(8Z,11Z,14Z,17Z)) + Carbon dioxide; catalyst: Phosphatidylserine decarboxylase

## Proteins
Ethanolamine-phosphate cytidylyltransferase (PCYT2, Q5EA75)

## Metabolites
Adenosine diphosphate; Adenosine triphosphate; Carbon dioxide; CDP-ethanolamine; Choline; Cytidine monophosphate; Cytidine triphosphate; DG(22:5(7Z,10Z,13Z,16Z,19Z)/20:4(8Z,11Z,14Z,17Z)/0:0); Ethanolamine; Hydrogen Ion; L-Serine; O-Phosphoethanolamine; PC(22:5(7Z,10Z,13Z,16Z,19Z)/20:4(8Z,11Z,14Z,17Z)); PE(22:5(7Z,10Z,13Z,16Z,19Z)/20:4(8Z,11Z,14Z,17Z)); Phosphatidylcholine; PS(22:5(7Z,10Z,13Z,16Z,19Z)/20:4(8Z,11Z,14Z,17Z)); Pyrophosphate

## Summary
Phosphatidylethanolamines (PE) are a class of phospholipids that incorporate a phosphoric acid headgroup into a diacylglycerol backbone. They are the second most abundant phospholipid in eukaryotic cell membranes, and contrary to phosphatidylcholine, it is concentrated with phosphatidylserine in the cell membrane's inner leaflet. In Homo sapiens, there exist two phosphatidylethanolamine biosynthesis pathways. In the visualization, all enzymes that are dark green in colour are membrane-localized. The first pathway synthesizes phosphatidylethanolamine from ethanolamine via the Kennedy pathway. First, the cytosol-localized enzyme choline/ethanolamine kinase catalyzes the conversion of choline into phosphocholine. Second, choline-phosphate cytidylyltransferase, localized to the endoplasmic reticulum membrane, catalyzes the conversion of phosphocholine to CDP-choline. Last, choline/ethanolaminephosphotransferase catalyzes phosphatidylcholine biosynthesis from CDP-choline. It requires either magnesium or manganese ions as cofactors. Phosphatidylethanolamine is also synthesized from phosphatidylserine at the mitochondrial inner membrane by phosphatidylserine decarboxylase. Phosphatidylserine, itself, is synthesized using a base-exchange reaction with phosphatidylcholine. This reaction is catalyzed by phosphatidylserine synthase which is located in the endoplasmic reticulum membrane.

## References
PMID 19393038, PMID 16305752, PMID 6859873